UMP biosynthesis III in an organism or community that the file does not name
Subsystem of filtered-Reactions.tbl (DriesClose/Validation-PaRMMoSaHN), a genome-scale metabolic model of an organism or community that the file does not name. It holds 5 reactions and 7 genes.

reaction | equation | compartment | EC | gene rule | PMID
rxn00414_c0: hydrogen-carbonate:L-glutamine amido-ligase (ADP-forming, carbamate-phosphorylating) | H2O + 2 ATP + L-Glutamine + H2CO3 → 2 H+ + 2 ADP + Phosphate + L-Glutamate + Carbamoylphosphate | cytosol | 6.3.5.5, 2.7.2.9 | (NOEMGP_09090 or NOEMGP_09380 or NOEMGP_18755) and NOEMGP_09095 | -
rxn01018_c0: Carbamoyl-phosphate:L-aspartate carbamoyltransferase | Carbamoylphosphate + L-Aspartate ⇌ H+ + Phosphate + N-Carbamoyl-L-aspartate | cytosol | 2.1.3.2 | NOEMGP_00835 | -
rxn01465_c0: (S)-Dihydroorotate amidohydrolase | H2O + S-Dihydroorotate ⇌ H+ + N-Carbamoyl-L-aspartate | cytosol | 3.5.2.3 | NOEMGP_15685 | -
rxn00710_c0: orotidine-5'-phosphate carboxy-lyase (UMP-forming) | H+ + Orotidylic acid → CO2 + UMP | cytosol | 4.1.1.23 | NOEMGP_19320 | -
rxn07456_c0: rxn07456 | NH3 + 2 ATP + H2CO3 → 2 H+ + 2 ADP + Phosphate + Carbamoylphosphate | cytosol | 6.3.5.5, 2.7.2.9 | (NOEMGP_09090 or NOEMGP_09380 or NOEMGP_18755) and NOEMGP_09095 | -